Arginine and proline metabolism in Provencibacterium massiliense
Subsystem of 1841868.3 (emmamglass/ProbioticsAndWomensHealth), a genome-scale metabolic model of Provencibacterium massiliense. It holds 23 reactions and 26 genes.
The model file names no subsystems; reactions are grouped by the subsystem or pathway that their identifiers have in BiGG, VMH, KEGG or MetaCyc, so a group may be only a fragment of its pathway.
The model names genes by KEGG entries, such as ndp:E2C04_14660. These are probably homologs, not this organism's own genes.

1. Urea-1-carboxylate amidohydrolase (rxn00002_c), EC 3.5.1.54
   Allophanate + H2O + 3 H+ => 2 CO2 + 2 NH3  (cytosol)
   Genes: ndp:E2C04_14660

2. ARGDC (rxn35371_c), EC 4.1.1.19
   L-Arginine + H+ <=> Agmatine + CO2  (cytosol)
   Genes: rch:RUM_22810

3. rxn05124 (rxn05124_c), EC 1.4.3.-, 1.4.3.M3
   gamma-L-Glutamylputrescine + H2O + O2 => gamma-glutamyl-gamma-butyraldehyde + NH3 + H2O2  (cytosol)
   Genes: btt:HD73_0482

4. 2-N-acetyl-L-ornithine:2-oxoglutarate 5-aminotransferase (rxn30089_c), EC 2.6.1.11
   2-Oxoglutarate + N-Acetylornithine <=> 2-Acetamido-5-oxopentanoate + L-Glutamate  (cytosol)
   Genes: mvr:X781_6230

5. 2-N-acetyl-L-ornithine:L-glutamate N-acetyltransferase (rxn38121_c), EC 2.3.1.35
   N-Acetylornithine + L-Glutamate <=> N-Acetyl-L-glutamate + Ornithine  (cytosol)
   Genes: capr:EQM14_01345

6. Carbamoyl-phosphate:L-ornithine carbamoyltransferase (rxn28051_c), EC 2.1.3.3
   Ornithine + Carbamoylphosphate => Citrulline + Phosphate + H+  (cytosol)
   Genes: ral:Rumal_2083 or csci:HDCHBGLK_00892

7. N-acetyl-L-citrulline amidohydrolase (rxn28377_c), EC 3.5.1.16
   N-Acetyl-L-citrulline + H2O <=> Acetate + Citrulline  (cytosol)
   Genes: hli:HLI_15790

8. 2-N-acetyl-L-ornithine amidohydrolase (rxn30596_c), EC 3.5.1.14, 3.5.1.16
   H2O + N-Acetylornithine <=> Acetate + Ornithine  (cytosol)
   Genes: hli:HLI_15790

9. Ornithine Decarboxylase (rxn31977_c), EC 4.1.1.17
   Ornithine + H+ => Putrescine + CO2  (cytosol)
   Genes: nsh:GXM_10276

10. ACETYLGLUTKIN-RXN (rxn30332_c), EC 2.7.2.8
   ATP + N-Acetyl-L-glutamate <=> n-acetylglutamyl-phosphate + ADP  (cytosol)
   Genes: rbp:B6259_00725 or ccel:CCDG5_1711

11. N-Acetyl-G-Glutamyl-Phosphate Reductase, Irreversible, Mitochondrial (rxn30339_c), EC 1.2.1.38
   NADPH + H+ + n-acetylglutamyl-phosphate <=> NADP + Phosphate + 2-Acetamido-5-oxopentanoate  (cytosol)
   Genes: erb:A4V01_14600

12. Amino-Acid N-Acetyltransferase (rxn33610_c), EC 2.3.1.1
   Acetyl-CoA + L-Glutamate => CoA + H+ + N-Acetyl-L-glutamate  (cytosol)
   Genes: capr:EQM14_01345 or bsau:DWV08_06875 or anr:Ana3638_13120 or trd:THERU_02430 or wsu:WS2064 or ade:Adeh_1022 or seds:AAY24_12415

13. ATP-L-glutamate 5-phosphotransferase (rxn38123_c), EC 2.7.2.11
   ATP + L-Glutamate <=> L-Glutamyl 5-phosphate + ADP  (cytosol)
   Genes: ccel:CCDG5_0514

14. Glutamate-5-Semialdehyde Dehydrogenase, Glyoxysome (rxn34567_c), EC 1.2.1.41
   NADPH + H+ + L-Glutamyl 5-phosphate => L-Glutamate5-semialdehyde + NADP + Phosphate  (cytosol)
   Genes: eha:Ethha_0138

15. 1-pyrroline-5-carboxylate reductase (rxn38909_c), EC 1.5.1.2
   L-Proline + NADP <=> 1-Pyrroline-5-carboxylate + NADPH + 2 H+  (cytosol)
   Genes: cpy:Cphy_2914

16. 1-pyrroline-5-carboxylate reductase (rxn38910_c), EC 1.5.1.2
   NAD + L-Proline <=> NADH + 2 H+ + 1-Pyrroline-5-carboxylate  (cytosol)
   Genes: cpy:Cphy_2914

17. HPROa (rxn30397_c), EC 1.5.1.2
   trans-4-Hydroxy-L-proline + NAD <=> 3-Hydroxy-L-1-pyrroline-5-carboxylate + NADH + 2 H+  (cytosol)
   Genes: cpy:Cphy_2914

18. L-hydroxyproline dehydrogenase (NADP) (rxn30398_c), EC 1.5.1.2
   NADP + trans-4-Hydroxy-L-proline <=> NADPH + 2 H+ + 3-Hydroxy-L-1-pyrroline-5-carboxylate  (cytosol)
   Genes: cpy:Cphy_2914

19. N4-Acetylaminobutanal:NAD+ oxidoreductase (rxn33696_c), EC 1.2.1.3
   N4-Acetylaminobutanal + H2O + NAD <=> 4-Acetamidobutanoate + NADH + 2 H+  (cytosol)
   Genes: cazo:G3A45_08030

20. 4-Aminobutyraldehyde:NAD+ oxidoreductase (rxn33132_c), EC 1.2.1.3
   4-Aminobutanal + H2O + NADP <=> GABA + NADPH + 2 H+  (cytosol)
   Genes: cazo:G3A45_08030

21. 1-pyrroline dehydrogenase (rxn30209_c), EC 1.2.1.-, 1.2.1.19, 1.2.1.3
   H2O + NAD + 4-Aminobutanal <=> NADH + 2 H+ + GABA  (cytosol)
   Genes: cazo:G3A45_08030

22. 4-Guanidinobutanamide amidohydrolase (rxn38142_c), EC 3.5.1.4
   4-Guanidinobutanamide + H2O => 4-Guanidinobutanoate + NH3  (cytosol)
   Genes: vei:Veis_0353 or lagg:B0E33_10030 or tped:TPE_1008

23. Creatinine iminohydrolase (rxn02090_c), EC 3.5.4.1, 3.5.4.21
   Creatinine + H2O + H+ <=> N-Methylhydantoin + NH3  (cytosol)
   Genes: loki:Lokiarch_40350